One subsystem of Lactobacillus fabifermentans DSM 21115 (Tjmoutinho/Lactobacillus), a genome-scale metabolic model of Lactiplantibacillus fabifermentans DSM 21115: 22 reactions and 46 genes.
The model file names no subsystems; reactions are grouped by the subsystem or pathway that their identifiers have in BiGG, VMH, KEGG or MetaCyc, so a group may be only a fragment of its pathway.

reaction | equation | compartment | EC | gene rule | PMID
ATP:oxaloacetate carboxy-lyase (transphosphorylating;phosphoenolpyruvate-forming) | ATP + Oxaloacetate => ADP + CO2 + Phosphoenolpyruvate | cytosol | 4.1.1.49 | 1578_._21_._peg_._2257 | -
ITP:oxaloacetate carboxy-lyase (adding ITP; phosphoenolpyruvate-forming) | Oxaloacetate + ITP <=> CO2 + Phosphoenolpyruvate + IDP | cytosol | 4.1.1.32 | 1578_._21_._peg_._2109 | -
ATP:pyruvate 2-O-phosphotransferase | ATP + Pyruvate <=> ADP + Phosphoenolpyruvate + H+ | cytosol | 2.7.1.40 | 1578_._21_._peg_._1637 | -
2-phospho-D-glycerate hydro-lyase (phosphoenolpyruvate-forming) | 2-Phospho-D-glycerate <=> H2O + Phosphoenolpyruvate | cytosol | 4.2.1.11 | 1578_._21_._peg_._2625 or 1578_._21_._peg_._2863 | -
Salicin 6-phosphate glucohydrolase | H2O + Salicin-6P => beta-D-Glucose 6-phosphate + Saligenin | cytosol | 3.2.1.86 | (1578_._21_._peg_._112 or 1578_._21_._peg_._1443 or 1578_._21_._peg_._1665 or 1578_._21_._peg_._1987 or 1578_._21_._peg_._1988 or 1578_._21_._peg_._2237 or 1578_._21_._peg_._2383 or 1578_._21_._peg_._2399 or 1578_._21_._peg_._2450 or 1578_._21_._peg_._2452 or 1578_._21_._peg_._2949 or 1578_._21_._peg_._2987 or 1578_._21_._peg_._3006 or 1578_._21_._peg_._421 or 1578_._21_._peg_._732) or (1578_._21_._peg_._112 or 1578_._21_._peg_._1443 or 1578_._21_._peg_._1665 or 1578_._21_._peg_._1987 or 1578_._21_._peg_._1988 or 1578_._21_._peg_._2237 or 1578_._21_._peg_._2383 or 1578_._21_._peg_._2399 or 1578_._21_._peg_._2450 or 1578_._21_._peg_._2452 or 1578_._21_._peg_._2949 or 1578_._21_._peg_._2987 or 1578_._21_._peg_._3006 or 1578_._21_._peg_._421 or 1578_._21_._peg_._732) | -
beta-D-Glucose 6-phosphate ketol-isomerase | beta-D-Glucose 6-phosphate <=> D-fructose-6-phosphate | cytosol | 5.3.1.9 | 1578_._21_._peg_._2356 | -
ATP:beta-D-glucose 6-phosphotransferase | ATP + beta-D-Glucose <=> ADP + H+ + beta-D-Glucose 6-phosphate | cytosol | 2.7.1.1, 2.7.1.2 | 1578_._21_._peg_._2067 | -
alpha-D-Glucose 6-phosphate ketol-isomerase | D-glucose-6-phosphate <=> beta-D-Glucose 6-phosphate | cytosol | 5.1.3.15, 5.3.1.9 | 1578_._21_._peg_._2356 | -
D-Glyceraldehyde-3-phosphate:NAD+ oxidoreductase(phosphorylating) | NAD + Phosphate + Glyceraldehyde3-phosphate <=> NADH + H+ + 1,3-Bisphospho-D-glycerate | cytosol | 1.2.1.12, 1.2.1.59 | 1578_._21_._peg_._1993 or 1578_._21_._peg_._2622 | -
ATP:3-phospho-D-glycerate 1-phosphotransferase | ATP + 3-Phosphoglycerate <=> ADP + 1,3-Bisphospho-D-glycerate | cytosol | 2.7.2.3 | 1578_._21_._peg_._2623 | -
3-phospho-D-glycerate 1,2-phosphomutase | H+ + 1,3-Bisphospho-D-glycerate <=> DPG | cytosol | 5.4.2.1, 5.4.2.4 | 1578_._21_._peg_._2860 | -
GTP:oxaloacetate carboxy-lyase (adding GTP;phosphoenolpyruvate-forming) | Oxaloacetate + GTP => CO2 + GDP + Phosphoenolpyruvate | cytosol | 4.1.1.32 | 1578_._21_._peg_._2109 | -
(S)-Lactate:NAD+ oxidoreductase | NAD + L-Lactate <=> NADH + Pyruvate + H+ | cytosol | 1.1.1.27 | (1578_._21_._peg_._1727 or 1578_._21_._peg_._173 or 1578_._21_._peg_._2154 or 1578_._21_._peg_._2275) or (1578_._21_._peg_._1727 or 1578_._21_._peg_._173 or 1578_._21_._peg_._2154 or 1578_._21_._peg_._2275) | -
pyruvate:thiamin diphosphate acetaldehydetransferase (decarboxylating) | Pyruvate + TPP + H+ => CO2 + 2-Hydroxyethyl-ThPP | cytosol | 1.2.4.1, 2.2.1.6, 4.1.1.1 | 1578_._21_._peg_._932 or (1578_._21_._peg_._549 and 1578_._21_._peg_._550) | -
2-(alpha-Hydroxyethyl)thiamine diphosphate:lipoamide | Lipoamide + 2-Hydroxyethyl-ThPP <=> TPP + S-Acetyldihydrolipoamide | cytosol | 1.2.4.1 | 1578_._21_._peg_._549 and 1578_._21_._peg_._550 | -
acetyl-CoA:enzyme N6-(dihydrolipoyl)lysine S-acetyltransferase | Acetyl-CoA + Dihydrolipoamide <=> CoA + S-Acetyldihydrolipoamide | cytosol | 2.3.1.12 | 1578_._21_._peg_._548 | -
D-glyceraldehyde-3-phosphate aldose-ketose-isomerase | Glyceraldehyde3-phosphate <=> Glycerone-phosphate | cytosol | 5.3.1.1 | 1578_._21_._peg_._2624 | -
Arbutin 6-phosphate glucohydrolase | H2O + Arbutin-6P => Quinol + beta-D-Glucose 6-phosphate | cytosol | 3.2.1.86 | (1578_._21_._peg_._112 or 1578_._21_._peg_._1443 or 1578_._21_._peg_._1665 or 1578_._21_._peg_._1987 or 1578_._21_._peg_._1988 or 1578_._21_._peg_._2237 or 1578_._21_._peg_._2383 or 1578_._21_._peg_._2399 or 1578_._21_._peg_._2450 or 1578_._21_._peg_._2452 or 1578_._21_._peg_._2949 or 1578_._21_._peg_._2987 or 1578_._21_._peg_._3006 or 1578_._21_._peg_._421 or 1578_._21_._peg_._732) or (1578_._21_._peg_._112 or 1578_._21_._peg_._1443 or 1578_._21_._peg_._1665 or 1578_._21_._peg_._1987 or 1578_._21_._peg_._1988 or 1578_._21_._peg_._2237 or 1578_._21_._peg_._2383 or 1578_._21_._peg_._2399 or 1578_._21_._peg_._2450 or 1578_._21_._peg_._2452 or 1578_._21_._peg_._2949 or 1578_._21_._peg_._2987 or 1578_._21_._peg_._3006 or 1578_._21_._peg_._421 or 1578_._21_._peg_._732) | -
2-Phospho-D-glycerate 2,3-phosphomutase | 2-Phospho-D-glycerate <=> 3-Phosphoglycerate | cytosol | 5.4.2.1, 5.4.2.11, 5.4.2.12 | 1578_._21_._peg_._1897 | -
Ethanol:NAD+ oxidoreductase | NAD + Ethanol <=> NADH + H+ + Acetaldehyde | cytosol | 1.1.1.1, 1.1.1.71 | (1578_._21_._peg_._118 or 1578_._21_._peg_._1207 or 1578_._21_._peg_._2848 or 1578_._21_._peg_._2905) or (1578_._21_._peg_._118 or 1578_._21_._peg_._1207 or 1578_._21_._peg_._2848 or 1578_._21_._peg_._2905) | -
alpha-D-Glucose 1-phosphate 1,6-phosphomutase | Glucose-1-phosphate <=> D-glucose-6-phosphate | cytosol | 5.4.2.2, 5.4.2.5 | 1578_._21_._peg_._1780 or 1578_._21_._peg_._283 | -
D-glucose 1-epimerase | D-Glucose <=> beta-D-Glucose | cytosol | 5.1.3.3 | 1578_._21_._peg_._2436 or 1578_._21_._peg_._284 or 1578_._21_._peg_._3007 or 1578_._21_._peg_._498 | -

Genes: 1578_._21_._peg_._2257, 1578_._21_._peg_._549, 1578_._21_._peg_._550, 1578_._21_._peg_._2109, 1578_._21_._peg_._1637, 1578_._21_._peg_._112, 1578_._21_._peg_._1443, 1578_._21_._peg_._1665, 1578_._21_._peg_._1987, 1578_._21_._peg_._1988, 1578_._21_._peg_._2237, 1578_._21_._peg_._2383, 1578_._21_._peg_._2399, 1578_._21_._peg_._2450, 1578_._21_._peg_._2452, 1578_._21_._peg_._2949, 1578_._21_._peg_._2987, 1578_._21_._peg_._3006, 1578_._21_._peg_._421, 1578_._21_._peg_._732, 1578_._21_._peg_._1993, 1578_._21_._peg_._2622, 1578_._21_._peg_._2356, 1578_._21_._peg_._1727, 1578_._21_._peg_._173, 1578_._21_._peg_._2154, 1578_._21_._peg_._2275, 1578_._21_._peg_._2624, 1578_._21_._peg_._548, 1578_._21_._peg_._2067, 1578_._21_._peg_._2623, 1578_._21_._peg_._1897, 1578_._21_._peg_._118, 1578_._21_._peg_._1207, 1578_._21_._peg_._2848, 1578_._21_._peg_._2905, 1578_._21_._peg_._932, 1578_._21_._peg_._2625, 1578_._21_._peg_._2863, 1578_._21_._peg_._2860, 1578_._21_._peg_._1780, 1578_._21_._peg_._283, 1578_._21_._peg_._2436, 1578_._21_._peg_._284, 1578_._21_._peg_._3007, 1578_._21_._peg_._498

Subsystem: Glycolysis / Gluconeogenesis